Valine, leucine and isoleucine degradation in Thermovirga lienii DSM 17291
Subsystem of KBase model GCF_000233775.1, a genome-scale metabolic model of Thermovirga lienii DSM 17291. It holds 7 reactions and 5 genes.
The model file names no subsystems; reactions are grouped by the subsystem or pathway that their identifiers have in BiGG, VMH, KEGG or MetaCyc, so a group may be only a fragment of its pathway.

1. L-Isoleucine:2-oxoglutarate aminotransferase, EC 2.6.1.42
   2-Oxoglutarate + L-Isoleucine <=> L-Glutamate + 3MOP  (cytosol)
   Genes: TLIE_RS08805 and TLIE_RS08800

2. L-Valine:2-oxoglutarate aminotransferase, EC 2.6.1.42, 2.6.1.6
   2-Oxoglutarate + L-Valine <=> L-Glutamate + 3-Methyl-2-oxobutanoate  (cytosol)
   Genes: TLIE_RS08805 and TLIE_RS08800

3. L-Leucine:2-oxoglutarate aminotransferase, EC 2.6.1.42, 2.6.1.6, 2.6.1.67
   2-Oxoglutarate + L-Leucine <=> L-Glutamate + 4MOP  (cytosol)
   Genes: TLIE_RS08805 and TLIE_RS08800

4. (S)-3-Hydroxyisobutyryl-CoA hydro-lyase, EC 4.2.1.17
   H2O + Methacrylyl-CoA <=> (S)-3-Hydroxyisobutyryl-CoA  (cytosol)
   Genes: TLIE_RS01880

5. (2S,3S)-3-Hydroxy-2-methylbutanoyl-CoA hydro-liase, EC 4.2.1.17
   2-methyl-3-hydroxy-butyryl-CoA <=> H2O + Tiglyl-CoA  (cytosol)
   Genes: TLIE_RS01880

6. Methylmalonyl-CoA epimerase, EC 5.1.99.1
   L-methylmalonyl-CoA <=> D-methylmalonyl-CoA  (cytosol)
   Genes: TLIE_RS02010

7. (R)-Methylmalonyl-CoA CoA-carbonylmutase, EC 5.4.99.2
   L-methylmalonyl-CoA <=> Succinyl-CoA  (cytosol)
   Genes: TLIE_RS02000

Genes: TLIE_RS08805, TLIE_RS08800, TLIE_RS01880, TLIE_RS02010, TLIE_RS02000